Ec_iJR904 (demilappa/WorkshopTest1): Cysteine Metabolism
Organism: Escherichia coli str. K-12 substr. MG1655
8 reactions and 10 genes.

1. Sulfate adenyltransferase (SADT2), EC 2.7.7.4
   ATP + GTP + H2O + Sulfate -> Adenosine 5'-phosphosulfate + GDP + Phosphate + Diphosphate  (cytoplasm)
   Genes: cysN and cysD
   Evidence: PMID 10320361

2. adenylyl-sulfate kinase (ADSK), EC 2.7.1.25
   Adenosine 5'-phosphosulfate + ATP -> ADP + H+ + 3'-Phosphoadenylyl sulfate  (cytoplasm)
   Genes: cysC

3. phosphoadenylyl-sulfate reductase (thioredoxin) (PAPSR), EC 1.8.4.8
   3'-Phosphoadenylyl sulfate + Reduced thioredoxin -> 2 H+ + Adenosine 3',5'-bisphosphate + Sulfite + Oxidized thioredoxin  (cytoplasm)
   Genes: cysH
   Note: Previous EC 1.8.99.4. Now EC 1.8.4.8

4. 3',5'-bisphosphate nucleotidase (BPNT), EC 3.1.3.7
   H2O + Adenosine 3',5'-bisphosphate -> AMP + Phosphate  (cytoplasm)

5. sulfite reductase (NADPH2) (SULR), EC 1.8.2.2
   3 H2O + Hydrogen sulfide + 3 NADP+ <-> 5 H+ + 3 NADPH + Sulfite  (cytoplasm)
   Genes: cysJ and cysI
   Note: JLR- EC number is 1.8.1.2?

6. serine O-acetyltransferase (SERAT), EC 2.3.1.30
   Acetyl-CoA + L-Serine <-> O-Acetyl-L-serine + CoA  (cytoplasm)
   Genes: cysE

7. cysteine synthase (CYSS), EC 2.5.1.47, 2.5.1.65
   O-Acetyl-L-serine + Hydrogen sulfide -> Acetate + L-Cysteine + H+  (cytoplasm)
   Genes: cysK or cysM
   Note: EC changed to 2.5.1.47 from 4.2.99.8

8. Cysteine Desulfhydrase (CYSDS), EC 4.1.99.1
   L-Cysteine + H2O -> Hydrogen sulfide + Ammonium + Pyruvate  (cytoplasm)
   Genes: tnaA
   Note: JLR- also acts on L-tryptophan and L-serine EC 4.4.1.1

Genes: cysC, tnaA, cysK, cysM, cysH, cysN, cysD, cysE, cysJ, cysI